Glutamate metabolism in an organism or community that the file does not name
Subsystem of SRR9206220.asm1 (Gibbons-Lab/2021_microbiome_course_data), a genome-scale metabolic model of an organism or community that the file does not name. It holds 8 reactions and 16 genes.
The model file names no subsystems; reactions are grouped by the subsystem or pathway that their identifiers have in BiGG, VMH, KEGG or MetaCyc, so a group may be only a fragment of its pathway.

reaction | equation | compartment | EC | gene rule | PMID
Glutaminase | L-Glutamine + H2O → L-Glutamate + Ammonium | periplasm | 1.4.1.13, 1.4.7.1, 3.5.1.2, 3.5.1.38, 4.3.3.6, 6.3.4.2, 6.3.5.2, 6.3.5.4, 6.3.5.5 | k141_1021_2 or k141_117_1 | -
Glutamine synthetase | ATP + L-Glutamate + Ammonium → ADP + L-Glutamine + H+ + Phosphate | cytosol | 6.3.1.2 | k141_489_8 | -
Glutaminase | L-Glutamine + H2O → L-Glutamate + Ammonium | cytosol | 1.4.1.13, 1.4.7.1, 3.5.1.2, 3.5.1.38, 4.3.3.6, 6.3.4.2, 6.3.5.2, 6.3.5.4, 6.3.5.5 | k141_1021_2 or k141_1115_1 or k141_117_7 or k141_148_1 or k141_2246_3 or k141_2255_1 or k141_23_2 or k141_241_3 | -
Glutamate Decarboxylase | L-Glutamate + H+ → 4-Aminobutanoate + CO2 | cytosol | 4.1.1.15 | k141_2246_2 or k141_40_3 | -
Glutamate dehydrogenase  NAD | L-Glutamate + H2O + Nicotinamide adenine dinucleotide ⇌ 2-Oxoglutarate + H+ + Nicotinamide adenine dinucleotide - reduced + Ammonium | cytosol | 1.4.1.2, 1.4.1.3, 1.4.1.4 | k141_595_1 | -
Glutamate dehydrogenase (NADP) | L-Glutamate + H2O + Nicotinamide adenine dinucleotide phosphate ⇌ 2-Oxoglutarate + H+ + Nicotinamide adenine dinucleotide phosphate - reduced + Ammonium | cytosol | 1.4.1.13, 1.4.1.3, 1.4.1.4 | k141_595_1 or (k141_1727_1 and k141_476_2) | -
Glutamate synthase  NADH2 | 2-Oxoglutarate + L-Glutamine + H+ + Nicotinamide adenine dinucleotide - reduced → 2 L-Glutamate + Nicotinamide adenine dinucleotide | cytosol | 1.4.1.14 | k141_1727_1 or k141_2255_1 or k141_445_1 or (k141_1727_1 and k141_476_2) | -
Glutamate synthase (NADPH) | 2-Oxoglutarate + L-Glutamine + H+ + Nicotinamide adenine dinucleotide phosphate - reduced → 2 L-Glutamate + Nicotinamide adenine dinucleotide phosphate | cytosol | 1.4.1.13 | k141_1727_1 or k141_2255_1 or k141_445_1 or (k141_1727_1 and k141_476_2) | -

Genes: k141_489_8, k141_2246_2, k141_40_3, k141_595_1, k141_1727_1, k141_476_2, k141_1021_2, k141_1115_1, k141_117_7, k141_148_1, k141_2246_3, k141_2255_1, k141_23_2, k141_241_3, k141_117_1, k141_445_1